Primary bile acid biosynthesis in Ligilactobacillus salivarius
Subsystem of Lactobacillus salivarius strain KLW009 (Tjmoutinho/Lactobacillus), a genome-scale metabolic model of Ligilactobacillus salivarius. It holds 8 reactions and 4 genes.
The model file names no subsystems; reactions are grouped by the subsystem or pathway that their identifiers have in BiGG, VMH, KEGG or MetaCyc, so a group may be only a fragment of its pathway.

- H2O + Taurochenodeoxycholate <-> Taurine + Chenodiol in the cytosol. chenodeoxycholoyltaurine amidohydrolase (EC 3.5.1.24, 3.5.1.74), encoded by 1624__SBML_DOTcSBML_DOT__peg_._1386 or 1624__SBML_DOTcSBML_DOT__peg_._1638.
- H2O + Taurocholate <-> Taurine + Cholate in the cytosol. Taurocholate amidohydrolase (EC 3.5.1.24), encoded by 1624__SBML_DOTcSBML_DOT__peg_._1386 or 1624__SBML_DOTcSBML_DOT__peg_._1638.
- H2O + Glycocholate <-> Glycine + Cholate in the cytosol. Glycocholate amidohydrolase (EC 3.5.1.24), encoded by 1624__SBML_DOTcSBML_DOT__peg_._1386 or 1624__SBML_DOTcSBML_DOT__peg_._1638.
- H2O + Glycochenodeoxycholate <-> Glycine + Chenodiol in the cytosol. Glycochenodeoxycholate amidohydrolase (EC 3.5.1.24), encoded by 1624__SBML_DOTcSBML_DOT__peg_._1386 or 1624__SBML_DOTcSBML_DOT__peg_._1638.
- Propionyl-CoA + Choloyl-CoA <-> CoA + 3alpha,7alpha,12alpha-Trihydroxy-5beta-24-oxocholestanoyl-CoA in the cytosol. 3alpha,7alpha,12alpha-trihydroxy-5beta-cholanoyl-CoA:propanoyl-CoA C-acyltransferase (EC 2.3.1.176), encoded by 1624__SBML_DOTcSBML_DOT__peg_._1383.
- NAD + 3alpha,7alpha,12alpha,24-Tetrahydroxy-5beta-cholestanoyl-CoA <-> NADH + H+ + 3alpha,7alpha,12alpha-Trihydroxy-5beta-24-oxocholestanoyl-CoA in the cytosol. 3alpha,7alpha,12alpha,24-tetrahydroxy-5beta-cholestanoyl-CoA:NAD+ oxidoreductase (EC 1.1.1.35), encoded by 1624__SBML_DOTcSBML_DOT__peg_._1994.
- NAD + 3alpha,7alpha,24-Trihydroxy-5beta-cholestanoyl-CoA <-> NADH + H+ + 3alpha,7alpha-Dihydroxy-5beta-24-oxocholestanoyl-CoA in the cytosol. 3alpha,7alpha,24-trihydroxy-5beta-cholestanoyl-CoA:NAD+ oxidoreductase (EC 1.1.1.35), encoded by 1624__SBML_DOTcSBML_DOT__peg_._1994.
- Propionyl-CoA + Chenodeoxycholoyl-CoA <-> CoA + 3alpha,7alpha-Dihydroxy-5beta-24-oxocholestanoyl-CoA in the cytosol. Propanoyl-CoA:acetyl-CoA C-acyltransferase (EC 2.3.1.176), encoded by 1624__SBML_DOTcSBML_DOT__peg_._1383.